One subsystem of ecYeastGEM_HiT (SysBioChalmers/workshops), a genome-scale metabolic model of Saccharomyces cerevisiae S288C: 16 reactions and 12 genes.

1. 3,4-dihydroxy-2-butanone-4-phosphate synthase (No1)
   D-ribulose 5-phosphate + 3.9683e-05 prot_Q99258 -> 2-hydroxy-3-oxobutyl phosphate + formate + H+  (cytoplasm)
   Genes: RIB3 [YDR487C]

2. riboflavin synthase (No1)
   2-hydroxy-3-oxobutyl phosphate + 5-amino-6-(D-ribitylamino)uracil + 1.2025e-05 prot_P50861 -> 6,7-dimethyl-8-(1-D-ribityl)lumazine + 2 H2O + phosphate  (cytoplasm)
   Genes: RIB4 [YOL143C]

3. riboflavin synthase (No1)
   2 6,7-dimethyl-8-(1-D-ribityl)lumazine + 0.020576 prot_P38145 -> 5-amino-6-(D-ribitylamino)uracil + riboflavin  (cytoplasm)
   Genes: RIB5 [YBR256C]

4. riboflavin kinase (No1)
   ATP + riboflavin + 0.0027778 prot_Q03778 -> ADP + FMN + H+  (cytoplasm)
   Genes: FMN1 [YDR236C]

5. FMN adenylyltransferase (No1)
   ATP + FMN + H+ + 0.33548 prot_P38913 -> diphosphate + FAD  (cytoplasm)
   Genes: FAD1 [YDL045C]

6. acid phosphatase (secreted) (arm)
   FMN + H2O -> pmet_r_0116  (extracellular)
   Genes: PHO5 [YBR093C] or PHO11 [YAR071W] or PHO3 [YBR092C] or PHO12 [YHR215W]

7. acid phosphatase (secreted) (No1)
   pmet_r_0116 [extracellular] + 2.9899e-07 prot_P00635 [cytoplasm] -> phosphate [extracellular] + riboflavin [extracellular]
   Genes: PHO5 [YBR093C]

8. acid phosphatase (secreted) (No2)
   pmet_r_0116 [extracellular] + 2.9899e-07 prot_P35842 [cytoplasm] -> phosphate [extracellular] + riboflavin [extracellular]
   Genes: PHO11 [YAR071W]

9. acid phosphatase (secreted) (No3)
   pmet_r_0116 [extracellular] + 2.9899e-07 prot_P24031 [cytoplasm] -> phosphate [extracellular] + riboflavin [extracellular]
   Genes: PHO3 [YBR092C]

10. acid phosphatase (secreted) (No4)
   pmet_r_0116 [extracellular] + 2.9899e-07 prot_P38693 [cytoplasm] -> phosphate [extracellular] + riboflavin [extracellular]
   Genes: PHO12 [YHR215W]

11. GTP cyclohydrolase II (No1)
   GTP + 3 H2O + 6.43e-07 prot_P38066 -> 2,5-diamino-4-hydroxy-6-(5-phosphoribosylamino)pyrimidine + diphosphate + formate + 2 H+  (cytoplasm)
   Genes: RIB1 [YBL033C]

12. 2,5-diamino-6-ribosylamino-4(3H)-pyrimidinone 5'-phosphate reductase (NADPH) (No1)
   2,5-diamino-4-hydroxy-6-(5-phosphoribosylamino)pyrimidine + H+ + NADPH + 0.41667 prot_P33312 -> 2,5-diamino-6-(5-phosphono)ribitylamino-4(3H)-pyrimidinone + NADP(+)  (cytoplasm)
   Genes: RIB7 [YBR153W]

13. 2,5-diamino-6-ribitylamino-4(3H)-pyrimidinone 5'-phosphate deaminase (No1)
   2,5-diamino-6-(5-phosphono)ribitylamino-4(3H)-pyrimidinone + H+ + H2O + 0.0028058 prot_Q12362 -> 5-amino-6-(5-phosphoribitylamino)uracil + ammonium  (cytoplasm)
   Genes: RIB2 [YOL066C]

14. riboflavin kinase (No1)
   ATP [mitochondrion] + riboflavin [mitochondrion] + 0.0027778 prot_Q03778 [cytoplasm] -> ADP [mitochondrion] + FMN [mitochondrion] + H+ [mitochondrion]
   Genes: FMN1 [YDR236C]

15. thiamin diphosphatase (No1)
   2 H2O [extracellular] + TDP [extracellular] + 4.0258e-06 prot_P24031 [cytoplasm] -> H+ [extracellular] + 2 phosphate [extracellular] + thiamine [extracellular]
   Genes: PHO3 [YBR092C]

16. thiamin phosphatase (No1)
   H2O [extracellular] + TMP [extracellular] + 2.9899e-07 prot_P24031 [cytoplasm] -> phosphate [extracellular] + thiamine [extracellular]
   Genes: PHO3 [YBR092C]

Subsystem: Riboflavin metabolism